Terpenoid backbone biosynthesis in Bacteroides uniformis ATCC 8492
Subsystem of Bacteroides uniformis ATCC 8492 (cgj-tang/MAMBO_MCMC_run), a genome-scale metabolic model of Bacteroides uniformis ATCC 8492. It holds 3 reactions and 2 genes.
The model file names no subsystems; reactions are grouped by the subsystem or pathway that their identifiers have in BiGG, VMH, KEGG or MetaCyc, so a group may be only a fragment of its pathway.

- 1-hydroxy-2-methyl-2-(E)-butenyl 4-diphosphate + H+ + NADPH <-> Dimethylallyl diphosphate + H2O + NADP+ in the cytosol. 4-hydroxy-3-methylbut-2-enyl diphosphate reductase (NADP), reversible (EC 1.17.1.2), encoded by 0000000.0.peg.1803 [g248].
- 1-deoxy-D-xylulose 5-phosphate + H+ + NADPH <-> 2-C-methyl-D-erythritol 4-phosphate + NADP+ in the cytosol. 1-deoxy-D-xylulose reductoisomerase, reversible (EC 1.1.1.267), encoded by 0000000.0.peg.1739 [g261].
- 1-hydroxy-2-methyl-2-(E)-butenyl 4-diphosphate + H+ + NADPH -> H2O + Isopentenyl diphosphate + NADP+ in the cytosol. isopentenyl-diphosphateNAD(P)+ oxidoreductase (EC 1.17.1.2), encoded by 0000000.0.peg.1803 [g248].